One subsystem of Path2Models BMID000000140890, a genome-scale metabolic model of Chlamydophila pneumoniae TW-183: 7 reactions and 10 genes.
The model assigns no subsystems; reactions are grouped by the KEGG pathway of their KEGG reaction, so a group may be only a fragment of its pathway. Arrows are two-way because the pipeline did not curate directions.

1. D-fructose-1,6-bisphosphate D-glyceraldehyde-3-phosphate-lyase (glycerone-phosphate-forming), EC 4.1.2.13
   D-fructofuranose 1,6-bisphosphate(4-) ⇌ D-glyceraldehyde 3-phosphate + glycerone phosphate  (intracellular)
   Genes: CPB_RS01445 [CpB0289] or MetaCyc_GH4N_301_MONOMER

2. D-glyceraldehyde-3-phosphate aldose-ketose-isomerase, EC 5.3.1.1
   glycerone phosphate ⇌ D-glyceraldehyde 3-phosphate  (intracellular)
   Genes: tpiA [CpB1106] or MetaCyc_GH4N_1142_MONOMER

3. D-Fructose 1-phosphate D-glyceraldehyde-3-phosphate-lyase, EC 4.1.2.13
   D-glyceraldehyde + glycerone phosphate ⇌ D-fructofuranose 1-phosphate(2-)  (intracellular)
   Genes: CPB_RS01445 [CpB0289] or MetaCyc_GH4N_301_MONOMER

4. ATP:D-fructose-6-phosphate 1-phosphotransferase, EC 2.7.1.11
   H(+) + D-fructofuranose 1,6-bisphosphate(4-) + ADP ⇌ ATP + beta-D-fructofuranose 6-phosphate(2-)  (intracellular)
   Genes: CPB_RS01055 [CpB0212]

5. diphosphate:D-fructose-6-phosphate 1-phosphotransferase, EC 2.7.1.90
   H(+) + D-fructofuranose 1,6-bisphosphate(4-) + phosphate ⇌ diphosphate(3-) + beta-D-fructofuranose 6-phosphate(2-)  (intracellular)
   Genes: CPB_RS00815 [CpB0161] or CPB_RS01055 [CpB0212] or MetaCyc_GH4N_167_MONOMER or MetaCyc_GH4N_218_MONOMER

6. D-Fructose-1,6-bisphosphate 1-phosphohydrolase, EC 3.1.3.11
   H2O + D-fructofuranose 1,6-bisphosphate(4-) ⇌ beta-D-fructofuranose 6-phosphate(2-) + phosphate  (intracellular)
   Genes: CPB_RS01055 [CpB0212]

7. D-mannose 6-phosphate 1,6-phosphomutase, EC 5.4.2.8
   alpha-D-mannose 1-phosphate(2-) ⇌ D-mannopyranose 6-phosphate(2-)  (intracellular)
   Genes: CPB_RS00275 [CpB0057] or MetaCyc_GH4N_57_MONOMER

Genes: CPB_RS01445, MetaCyc_GH4N_301_MONOMER, tpiA, MetaCyc_GH4N_1142_MONOMER, CPB_RS01055, CPB_RS00275, MetaCyc_GH4N_57_MONOMER, CPB_RS00815, MetaCyc_GH4N_167_MONOMER, MetaCyc_GH4N_218_MONOMER

Subsystem: Fructose and mannose metabolism